Exchange and demand reactions in an organism or community that the file does not name
Subsystem of Model Exported from COBRA Toolbox (llvdrhau/Alquimia_Biorefinery_design_and_optimisation), a genome-scale metabolic model of an organism or community that the file does not name. It holds 204 reactions.

Boundary reactions, extracellular, leaves the system: Biomass; O2; CO2; PPi; Pyruvate; L-Glutamate; 2-Oxoglutarate; Acetate; Glycine; L-Alanine; Succinate; L-Lysine; Glyoxalate; L-Aspartate; CMP; Formate; L-Arginine; L-Glutamine; L-Serine; Ornithine; L-Tyrosine; Urea; Nitrite; Sucrose; D-glucose-6-phosphate; Glycerol-3-phosphate; D-Fructose; L-Cysteine; Glucose-1-phosphate; Uracil; 2-Oxobutyrate; Glycerol; D-Ribose; Fumarate; L-Leucine; Galactose; Methanol; D-Alanine; Putrescine; L-Histidine; L-Inositol; N-Acetyl-D-glucosamine; Adenine; L-Proline; L-Malate; L-Asparagine; Homocysteine; Citrate; D-Mannose; Glycolate; Propionate; Acetoacetate; Glycerone; CELB; L-Lactate; L-Threonine; Aminoethanol; Glucuronate; Maltose; D-Arabinose; CO; Guanine; LACT; Nitrate; L-Sorbose; Riboflavin; GLCN; HYXN; L-Homoserine; Glycolaldehyde; Uridine; GLUM; D-Galacturonate; GABA; Xylitol; Cytosine; XAN; D-Mannitol; MTTL; indol; ACTN; Ethanol; Ribitol; Tyramine; Glutarate; Melitose; Phycite; L-Rhamnose; L-Lyxitol; Vitamin B12r; meso-Tartrate; Deoxyadenosine; Methyl sulfide; 1,2-Propanediol; N-Acetyl-D-mannosamine; BET; D-Serine; DTYL; Sorbitol; D-Tagatose; Cbl; D-Methionine; 5-Dehydrogluconate; TRHL; N-Acetyl-D-chondrosamine; Cys-Gly; Salicin; D-Allose; L-Lyxose; Allantoin; Stachyose; Dulcose; Palatinose; Thyminose; Amylotriose; D-Lyxitol; Maltohexaose; 3-Oxalomalate; Indolelactate; Saligenin; Epsilcapramine; Isobutyrate; Pimelate; L-Methionine S-oxide; Methyl beta-D-galactoside; HPL; Octopamine; Phenethylamine; PLCT; Vitamin B12; 2-Hydroxybutyrate; Ursin; Fe(III)dicitrate; 2-Oxovalerate; D-Psicose; Lactulose; Isoamyl alcohol; Gentiobiose; Melezitose; #N/A; Amygdalin; DMSO; 4-5-dihydroxy-2-3-pentanedione; Isobutyl alcohol; L-methionine R-oxide; Gly-Gln; gly-asn-L; ala-L-Thr-L; Ala-Leu; Ala-His.
Boundary reactions, extracellular, leaves the system: L-alanylglycine; ala-L-glu-L; Ala-Gln; gly-pro-L; gly-asp-L; met-L-ala-L; Gly-Met; gly-glu-L; ala-L-asp-L; Dextrin; #N/A; Tween 20; 4-Hydroxy-benzylalcohol; 5'-deoxyribose; alpha-Methyl-D-glucoside; beta-Methylglucoside; Gly-Cys; Gly-Leu; Gly-Phe; Gly-Tyr; sorbate; 2-methyl-1-butanol; 2-Methylbutyrate; alpha-D-hydroxy-ketomethiobutyric acid; Dialurate.
Boundary reactions, extracellular, both ways: H2O; Phosphate; NH3; D-Glucose; Mn2+; Zn2+; Sulfate; Cu2+; L-Methionine; L-Tryptophan; L-Phenylalanine; H+; Cl; BIOT; Co2+; L-Valine; K+; Niacin; H2S; Mg; Thiamin; L-Isoleucine; Hg2+; PAN; Na+; Cd2+; Pb; Fe2+; fe3.